One subsystem of comModel (ruirnunes/MicrobialCommunity), a genome-scale metabolic model of an organism or community that the file does not name: 24 reactions and 23 genes.
The model file names no subsystems; reactions are grouped by the subsystem or pathway that their identifiers have in BiGG, VMH, KEGG or MetaCyc, so a group may be only a fragment of its pathway.

1. ATP + 5-Phospho-alpha-D-ribose 1-diphosphate <=> 1-(5-Phospho-D-ribosyl)-ATP + Diphosphate
   C00002_ATP + C00119_5-Phospho-alpha-D-ribose 1-diphosphate <=> C02739_1-(5-Phospho-D-ribosyl)-ATP + C00013_Diphosphate  (cytoplasmic)
   Genes: Atc_0356_acaldus

2. 1-(5-Phospho-D-ribosyl)-ATP + H2O => Phosphoribosyl-AMP + Diphosphate
   C02739_1-(5-Phospho-D-ribosyl)-ATP + C00001 => C00013_Diphosphate + C02741_Phosphoribosyl-AMP  (cytoplasmic)
   Genes: Atc_0349_acaldus

3. Phosphoribosyl-AMP + H2O => 5-(5-Phospho-D-ribosylaminoformimino)-1-(5-phosphoribosyl)-imidazole-4-carboxamide
   C00001 + C02741_Phosphoribosyl-AMP => C04896_5-(5-Phospho-D-ribosylaminoformimino)-1-(5-phosphoribosyl)-imidazole-4-carboxamide  (cytoplasmic)
   Genes: Atc_0349_acaldus

4. 5-(5-Phospho-D-ribosylaminoformimino)-1-(5-phosphoribosyl)-imidazole-4-carboxamide => N-(5'-Phospho-D-1'-ribulosylformimino)-5-amino-1-(5''-phospho-D-ribosyl)-4-imidazolecarboxamide
   C04896_5-(5-Phospho-D-ribosylaminoformimino)-1-(5-phosphoribosyl)-imidazole-4-carboxamide => C04916_N-(5'-Phospho-D-1'-ribulosylformimino)-5-amino-1-(5''-phospho-D-ribosyl)-4-imidazolecarboxamide  (cytoplasmic)
   Genes: Atc_0351_acaldus

5. N-(5'-Phospho-D-1'-ribulosylformimino)-5-amino-1-(5''-phospho-D-ribosyl)-4-imidazolecarboxamide + L-Glutamine => D-erythro-1-(Imidazol-4-yl)glycerol 3-phosphate + 1-(5'-Phosphoribosyl)-5-amino-4-imidazolecarboxamide + L-Glutamate
   C04916_N-(5'-Phospho-D-1'-ribulosylformimino)-5-amino-1-(5''-phospho-D-ribosyl)-4-imidazolecarboxamide + C00064_L-Glutamine => C04666_D-erythro-1-(Imidazol-4-yl)glycerol 3-phosphate + C04677_1-(5'-Phosphoribosyl)-5-amino-4-imidazolecarboxamide + C00025_L-Glutamate  (cytoplasmic)
   Genes: Atc_0352_acaldus or Atc_0350_acaldus

6. 3-(Imidazol-4-yl)-2-oxopropyl phosphate + L-Glutamate <=> L-Histidinol phosphate + 2-Oxoglutarate
   C01267_3-(Imidazol-4-yl)-2-oxopropyl phosphate + C00025_L-Glutamate <=> C01100_L-Histidinol phosphate + C00026_2-Oxoglutarate  (cytoplasmic)
   Genes: Atc_1389_acaldus or Atc_0354_acaldus

7. L-Histidinol phosphate + H2O => L-Histidinol + Orthophosphate
   C01100_L-Histidinol phosphate + C00001 => C00860_L-Histidinol + C00009_Orthophosphate  (cytoplasmic)
   Genes: Atc_1375_acaldus

8. L-Histidinol + NAD+ => L-Histidinal + NADH + H+
   C00860_L-Histidinol + C00003_NAD+ => C00004_NADH + C01929_L-Histidinal + C00080_H+  (cytoplasmic)
   Genes: Atc_0355_acaldus

9. L-Histidinal + H2O + NAD+ => L-Histidine + NADH + H+
   C00003_NAD+ + C00001 + C01929_L-Histidinal => C00135_L-Histidine + C00004_NADH + C00080_H+  (cytoplasmic)
   Genes: Atc_0355_acaldus

10. D-erythro-1-(Imidazol-4-yl)glycerol 3-phosphate => 3-(Imidazol-4-yl)-2-oxopropyl phosphate + H2O
   C04666_D-erythro-1-(Imidazol-4-yl)glycerol 3-phosphate => C01267_3-(Imidazol-4-yl)-2-oxopropyl phosphate + C00001  (cytoplasmic)
   Genes: Atc_0353_acaldus

11. L-Histidinol phosphate + 2-Oxoglutarate <=> 3-(Imidazol-4-yl)-2-oxopropyl phosphate + L-Glutamate
   C01100_L-Histidinol phosphate + C00026_2-Oxoglutarate <=> C01267_3-(Imidazol-4-yl)-2-oxopropyl phosphate + C00025_L-Glutamate  (cytoplasmic)
   Genes: Afer_1110_aferrooxidans

12. N-(5'-Phospho-D-1'-ribulosylformimino)-5-amino-1-(5''-phospho-D-ribosyl)-4-imidazolecarboxamide + L-Glutamine <=> D-erythro-1-(Imidazol-4-yl)glycerol 3-phosphate + 1-(5'-Phosphoribosyl)-5-amino-4-imidazolecarboxamide + L-Glutamate
   C04916_N-(5'-Phospho-D-1'-ribulosylformimino)-5-amino-1-(5''-phospho-D-ribosyl)-4-imidazolecarboxamide + C00064_L-Glutamine <=> C04666_D-erythro-1-(Imidazol-4-yl)glycerol 3-phosphate + C04677_1-(5'-Phosphoribosyl)-5-amino-4-imidazolecarboxamide + C00025_L-Glutamate  (cytoplasmic)
   Genes: Afer_1108_aferrooxidans or Afer_1106_aferrooxidans

13. D-erythro-1-(Imidazol-4-yl)glycerol 3-phosphate => 3-(Imidazol-4-yl)-2-oxopropyl phosphate + H2O
   C04666_D-erythro-1-(Imidazol-4-yl)glycerol 3-phosphate => C01267_3-(Imidazol-4-yl)-2-oxopropyl phosphate + C00001  (cytoplasmic)
   Genes: Afer_1109_aferrooxidans

14. Phosphoribosyl-AMP + H2O => 5-(5-Phospho-D-ribosylaminoformimino)-1-(5-phosphoribosyl)-imidazole-4-carboxamide
   C00001 + C02741_Phosphoribosyl-AMP => C04896_5-(5-Phospho-D-ribosylaminoformimino)-1-(5-phosphoribosyl)-imidazole-4-carboxamide  (cytoplasmic)
   Genes: Afer_1104_aferrooxidans

15. 5-(5-Phospho-D-ribosylaminoformimino)-1-(5-phosphoribosyl)-imidazole-4-carboxamide => N-(5'-Phospho-D-1'-ribulosylformimino)-5-amino-1-(5''-phospho-D-ribosyl)-4-imidazolecarboxamide
   C04896_5-(5-Phospho-D-ribosylaminoformimino)-1-(5-phosphoribosyl)-imidazole-4-carboxamide => C04916_N-(5'-Phospho-D-1'-ribulosylformimino)-5-amino-1-(5''-phospho-D-ribosyl)-4-imidazolecarboxamide  (cytoplasmic)
   Genes: Afer_1107_aferrooxidans

16. 4-Imidazolone-5-propanoate + H2O => N-Formimino-L-glutamate
   C03680_4-Imidazolone-5-propanoate + C00001 => C00439_N-Formimino-L-glutamate  (cytoplasmic)
   Genes: Afer_1415_aferrooxidans

17. Tetrahydrofolate + N-Formimino-L-glutamate => 5-Formiminotetrahydrofolate + L-Glutamate
   C00101_Tetrahydrofolate + C00439_N-Formimino-L-glutamate => C00664_5-Formiminotetrahydrofolate + C00025_L-Glutamate  (cytoplasmic)
   Genes: Afer_0329_aferrooxidans

18. L-Histidinol phosphate + H2O => L-Histidinol + Orthophosphate
   C01100_L-Histidinol phosphate + C00001 => C00860_L-Histidinol + C00009_Orthophosphate  (cytoplasmic)
   Genes: Afer_0351_aferrooxidans

19. L-Histidinol + NAD+ <=> L-Histidinal + NADH + H+
   C00860_L-Histidinol + C00003_NAD+ <=> C00004_NADH + C01929_L-Histidinal + C00080_H+  (cytoplasmic)
   Genes: Afer_1111_aferrooxidans

20. L-Histidinal + H2O + NAD+ => L-Histidine + NADH + H+
   C00003_NAD+ + C00001 + C01929_L-Histidinal => C00135_L-Histidine + C00004_NADH + C00080_H+  (cytoplasmic)
   Genes: Afer_1111_aferrooxidans

21. L-Histidine => Urocanate + Ammonia
   C00135_L-Histidine => C00785_Urocanate + C00014_Ammonia  (cytoplasmic)
   Genes: Afer_0796_aferrooxidans

22. Urocanate + H2O => 4-Imidazolone-5-propanoate
   C00785_Urocanate + C00001 => C03680_4-Imidazolone-5-propanoate  (cytoplasmic)
   Genes: Afer_1414_aferrooxidans

23. 1-(5-Phospho-D-ribosyl)-ATP + H2O => Phosphoribosyl-AMP + Diphosphate
   C02739_1-(5-Phospho-D-ribosyl)-ATP + C00001 => C00013_Diphosphate + C02741_Phosphoribosyl-AMP  (cytoplasmic)
   Genes: Afer_1104_aferrooxidans

24. 1-(5-Phospho-D-ribosyl)-ATP + Diphosphate <=> ATP + 5-Phospho-alpha-D-ribose 1-diphosphate
   C02739_1-(5-Phospho-D-ribosyl)-ATP + C00013_Diphosphate <=> C00002_ATP + C00119_5-Phospho-alpha-D-ribose 1-diphosphate  (cytoplasmic)
   Genes: Afer_1681_aferrooxidans

Genes: Atc_0349_acaldus, Atc_1375_acaldus, Atc_0356_acaldus, Atc_0355_acaldus, Atc_0351_acaldus, Atc_1389_acaldus, Atc_0354_acaldus, Atc_0352_acaldus, Atc_0350_acaldus, Atc_0353_acaldus, Afer_1104_aferrooxidans, Afer_1415_aferrooxidans, Afer_0351_aferrooxidans, Afer_1681_aferrooxidans, Afer_1111_aferrooxidans, Afer_0329_aferrooxidans, Afer_1414_aferrooxidans, Afer_1107_aferrooxidans, Afer_1110_aferrooxidans, Afer_1108_aferrooxidans, Afer_1106_aferrooxidans, Afer_1109_aferrooxidans, Afer_0796_aferrooxidans

Subsystem: Histidine metabolism